Flavonoid, isoflavonoid, and polyphenol metabolism in Escherichia coli BL21DE3
Subsystem of AGORA2 Escherichia coli BL21DE3, a genome-scale metabolic model of Escherichia coli BL21DE3, version 2.01. It holds 24 reactions and 21 genes.

- S-Adenosyl-L-methionine + zymosterol ⇌ S-Adenosyl-L-homocysteine + Fecosterol + H+ in the cytosol. S-Adenosyl-L-methionine:zymosterol C-methyltransferase, encoded by WP_000816234.1 or B21_RS13960.
- S-Adenosyl-L-methionine + Cycloartenol ⇌ 24-Methylenecycloartanol + S-Adenosyl-L-homocysteine + H+ in the cytosol. S-Adenosyl-L-methionine: Cycloartenol Methyltransferase, encoded by B21_RS13960 or WP_000816234.1.
- Protein N6,N6-dimethyl-L-lysine + S-Adenosyl-L-methionine ⇌ Protein N6,N6,N6-trimethyl-L-lysine + S-Adenosyl-L-homocysteine in the cytosol. S-Adenosyl-L-methionine:cytochrome-c-L-lysine N6-methyltransferase, encoded by B21_RS11195.
- S-Adenosyl-L-methionine + Calmodulin L-lysine ⇌ S-Adenosyl-L-homocysteine + Calmodulin N6-methyl-L-lysine + H+ in the cytosol. S-Adenosyl-L-methionine:calmodulin-L-lysine N6-methyltransferase, encoded by B21_RS11195.
- 16-Methoxy-2,3-dihydro-3-hydroxytabersonine + S-Adenosyl-L-methionine ⇌ S-Adenosyl-L-homocysteine + Deacetoxyvindoline + H+ in the cytosol. S-adenosyl-L-methionine:16-methoxy-2,3-dihydro-3-hydroxytabersonine N-methyltransferase, encoded by WP_000805449.1 or B21_RS00695.
- S-Adenosyl-L-methionine + Apigenin ⇌ Acacetin + S-Adenosyl-L-homocysteine + H+ in the cytosol. S-Adenosyl-L-methionine:5,7,4-trihydroxyflavone 4-O-methyltransferase, encoded by B21_RS08560 or WP_000098896.1.
- Caffeoyl-CoA + Pelargonidin 3,5-di-beta-D-glucoside ⇌ CoA + H+ + Pelargonidin 3-glucoside 5-caffeoylglucoside in the cytosol. hydroxycinnamoyl-CoA:anthocyanidin 3,5-diglucoside 5-O-glucoside-6-O-hydroxycinnamoyltransferase, encoded by B21_RS18870.
- Caffeoyl-CoA + Delphinidin 3,5-diglucoside ⇌ CoA + Delphinidin 3-glucoside 5-caffoyl-glucoside + H+ in the cytosol. hydroxycinnamoyl-CoA:anthocyanidin 3,5-diglucoside 5-O-glucoside-6-O-hydroxycinnamoyltransferase, encoded by B21_RS18870.
- 4-coumaroyl-CoA(4-) + Pelargonidin 3,5-di-beta-D-glucoside ⇌ Pelargonidin 3-O-beta-D-glucoside 5-O-(6-coumaroyl-beta-D-glucoside) + CoA in the cytosol. hydroxycinnamoyl-CoA:anthocyanidin 3,5-diglucoside 5-O-glucoside-6-O-hydroxycinnamoyltransferase, encoded by B21_RS18870.
- 4-coumaroyl-CoA(4-) + Delphinidin 3,5-diglucoside ⇌ Delphinidin 3-O-beta-D-glucoside 5-O-(6-coumaroyl-beta-D-glucoside) + CoA in the cytosol. hydroxycinnamoyl-CoA:anthocyanidin 3,5-diglucoside 5-O-glucoside-6-O-hydroxycinnamoyltransferase, encoded by B21_RS18870.
- Caffeoyl-CoA + Cyanin ⇌ Cyanidin 3-glucoside 5-caffeoylglucoside + CoA + H+ in the cytosol. hydroxycinnamoyl-CoA:anthocyanidin 3,5-diglucoside 5-O-glucoside-6-O-hydroxycinnamoyltransferase, encoded by B21_RS18870.
- 4-coumaroyl-CoA(4-) + Cyanin ⇌ Cyanidin 3-O-beta-D-glucoside 5-O-(6-coumaroyl-beta-D-glucoside) + CoA in the cytosol. hydroxycinnamoyl-CoA:anthocyanidin 3,5-diglucoside 5-O-glucoside-6-O-hydroxycinnamoyltransferase, encoded by B21_RS18870.
- Kievitone hydrate ⇌ H2O + Kievitone in the cytosol. Kievitone-hydrate hydro-lyase, encoded by B21_RS06695.
- 4-Methylumbelliferyl acetate + H2O ⇌ Acetate + H+ + Hymecromone in the cytosol. 4-Methylumbelliferyl-acetate acylhydrolase, encoded by B21_RS02235 or WP_000801849.1.
- anthranilate + Malonyl-CoA ⇌ CoA + N-Malonylanthranilate in the cytosol. Malonyl-CoA:anthranilate N-malonyltransferase, encoded by B21_RS00855 or WP_001186650.1.
- NAD+ + (R)-Mandelate ⇌ Benzoylformate + H+ + NADH in the cytosol. (R)-mandelate:NAD+ 2-oxidoreductase, encoded by WP_000799969.1 or B21_RS17140.
- O2 + Quercetin ⇌ 2-Protocatechoylphloroglucinolcarboxylate + carbon monoxide in the cytosol. quercetin:oxygen 2,3-oxidoreductase (decyclizing), encoded by WP_000639811.1.
- H2O + NAD+ + (R)-(+)-Citronellal ⇌ Citronellate + 2 H+ + NADH in the cytosol. (R)-(+)-Citronellal:NAD+ Oxidoreductase, encoded by B21_RS17140 or WP_000799969.1.
- H2O + NAD+ + (S)-3,7-Dimethyloct-6-enal ⇌ Citronellate + 2 H+ + NADH in the cytosol. (S)-(-)-Citronellal:NAD+ Oxidoreductase, encoded by WP_000799969.1 or B21_RS17140.
- trans-Cinnamate + UDPglucose ⇌ trans-Cinnamoyl beta-D-glucoside + UDP in the cytosol. UDPglucose:trans-cinnamate beta-D-glucosyltransferase, encoded by WP_001066626.1.
- NADP+ + Thiomorpholine 3-carboxylate ⇌ 3,4-Dehydrothiomorpholine-3-carboxylate + H+ + NADPH in the cytosol. thiomorpholine-3-carboxylate:NADP+ 5,6-oxidoreductase, encoded by B21_RS04995 or WP_001028095.1.
- NAD+ + Thiomorpholine 3-carboxylate ⇌ 3,4-Dehydrothiomorpholine-3-carboxylate + H+ + NADH in the cytosol. thiomorpholine-3-carboxylate:NAD+ 5,6-oxidoreductase, encoded by B21_RS04995 or WP_001028095.1.
- Violaxanthin ⇌ Neoxanthin in the cytosol. violaxanthin-neoxanthin isomerase (epoxide-opening), encoded by B21_RS03685 or B21_RS22555.
- 9-cis-Neoxanthin ⇌ 9-cis-Violaxanthin in the cytosol. violaxanthin-neoxanthin isomerase (epoxide-opening), encoded by B21_RS03685 or B21_RS22555.